One subsystem of AGORA 1.03 Blautia obeum ATCC 29174, a genome-scale metabolic model of Blautia obeum ATCC 29174: 8 reactions and 9 genes.

- L-arabinitol + Nicotinamide adenine dinucleotide phosphate <=> L-arabinose + proton + Nicotinamide adenine dinucleotide phosphate - reduced in the cytosol. L-arabinitol:NADP oxidoreductase, encoded by g.1354.peg.1568.
- L-arabinose <=> L-Ribulose in the cytosol. L-arabinose isomerase (EC 5.3.1.4, 5.3.1.5), encoded by g.1354.peg.543.
- D-ribose <=> D-ribulose in the cytosol. D ribose aldose ketose isomerase, encoded by g.1354.peg.207.
- L-Ribulose 5-phosphate <=> L-Xylulose 5-phosphate in the cytosol. L-ribulose-5-phosphate 3-epimerase, encoded by g.1354.peg.687.
- L-Ribulose 5-phosphate <=> D-xylulose 5-phosphate(2-) in the cytosol. L-ribulose-phosphate 4-epimerase (EC 5.1.3.4), encoded by g.1354.peg.740.
- ATP + L-xylulose <=> ADP + proton + L-Xylulose 1-phosphate in the cytosol. Rhamnulokinase, encoded by g.1354.peg.2075.
- Water + 2 Nicotinamide adenine dinucleotide + UDPglucose <=> 3 proton + 2 Nicotinamide adenine dinucleotide - reduced + UDP-D-glucuronate in the cytosol. UDPglucoseNAD+ oxidoreductase, encoded by g.1354.peg.2558 or g.1354.peg.2844.
- aldehydo-D-xylose <=> D-xylulose in the cytosol. xylose isomerase (EC 5.3.1.5), encoded by g.1354.peg.1145.

Subsystem: Pentose and glucuronate interconversions